androstenedione degradation in Serinicoccus marinus
Subsystem of Serinicoccus-marinus (paromita98/RECONSTRUCTION-OF-GENOME-SCALE-METABOLIC-MODEL), a genome-scale metabolic model of Serinicoccus marinus. It holds 38 reactions and 4 genes.

reaction | equation | compartment | EC | gene rule | PMID
Succinyl-CoA:acetyl-CoA C-acyltransferase | CoA + 3-Oxoadipyl-CoA → Acetyl-CoA + Succinyl-CoA | cytosol | 2.3.1.9, 2.3.1.16 | NZ_CP043808_1_2551709_2550459 or NZ_CP043808_1_568861_567644 | -
acetyl-CoA:propanoyl-CoA 2-C-acetyltransferase | Acetyl-CoA + Propionyl-CoA ⇌ CoA + 2-Methylacetoacetyl-CoA | cytosol | 2.3.1.9, 2.3.1.16 | NZ_CP043808_1_2551709_2550459 or NZ_CP043808_1_568861_567644 | -
butanoyl-CoA:acetyl-CoA C-butanoyltransferase | Acetyl-CoA + Butyryl-CoA ⇌ CoA + 3-Oxohexanoyl-CoA | cytosol | 2.3.1.9, 2.3.1.16 | NZ_CP043808_1_2551709_2550459 or NZ_CP043808_1_568861_567644 | -
(S)-Hydroxyhexanoyl-CoA:NAD+ oxidoreductase | NAD + (S)-Hydroxyhexanoyl-CoA ⇌ H+ + NADH + 3-Oxohexanoyl-CoA | cytosol | 1.1.1.211 | NZ_CP043808_1_235633_234791 or NZ_CP043808_1_659720_661366 | -
Octanoyl-CoA:acetyl-CoA C-acyltransferase | Acetyl-CoA + Octanoyl-CoA ⇌ CoA + 3-Oxodecanoyl-CoA | cytosol | 2.3.1.9, 2.3.1.16 | NZ_CP043808_1_2551709_2550459 or NZ_CP043808_1_568861_567644 | -
(S)-Hydroxydecanoyl-CoA:NAD+ oxidoreductase | NAD + (S)-Hydroxydecanoyl-CoA ⇌ H+ + NADH + 3-Oxodecanoyl-CoA | cytosol | 1.1.1.211 | NZ_CP043808_1_235633_234791 or NZ_CP043808_1_659720_661366 | -
myristoyl-CoA:acetylCoA C-myristoyltransferase | Acetyl-CoA + Myristoyl-CoA ⇌ CoA + 3-Oxopalmitoyl-CoA | cytosol | 2.3.1.9, 2.3.1.16 | NZ_CP043808_1_2551709_2550459 or NZ_CP043808_1_568861_567644 | -
(S)-3-Hydroxyhexadecanoyl-CoA:NAD+ oxidoreductase | NAD + (S)-3-Hydroxyhexadecanoyl-CoA ⇌ H+ + NADH + 3-Oxopalmitoyl-CoA | cytosol | 1.1.1.211 | NZ_CP043808_1_235633_234791 or NZ_CP043808_1_659720_661366 | -
Decanoyl-CoA:acetyl-CoA C-acyltransferase | Acetyl-CoA + Decanoyl-CoA ⇌ CoA + 3-Oxododecanoyl-CoA | cytosol | 2.3.1.9, 2.3.1.16 | NZ_CP043808_1_2551709_2550459 or NZ_CP043808_1_568861_567644 | -
(S)-3-Hydroxydodecanoyl-CoA:NAD+ oxidoreductase | NAD + (S)-3-Hydroxydodecanoyl-CoA ⇌ H+ + NADH + 3-Oxododecanoyl-CoA | cytosol | 1.1.1.211 | NZ_CP043808_1_235633_234791 or NZ_CP043808_1_659720_661366 | -
Hexanoyl-CoA:acetyl-CoA C-acyltransferase | Acetyl-CoA + Hexanoyl-CoA ⇌ CoA + 3-Oxooctanoyl-CoA | cytosol | 2.3.1.9, 2.3.1.16 | NZ_CP043808_1_2551709_2550459 or NZ_CP043808_1_568861_567644 | -
(S)-Hydroxyoctanoyl-CoA:NAD+ oxidoreductase | NAD + (S)-Hydroxyoctanoyl-CoA ⇌ H+ + NADH + 3-Oxooctanoyl-CoA | cytosol | 1.1.1.211 | NZ_CP043808_1_235633_234791 or NZ_CP043808_1_659720_661366 | -
rxn03796 | CoA + Benzoyl acetyl-CoA ⇌ H+ + Acetyl-CoA + Benzoyl-CoA | cytosol | 2.3.1.9, 2.3.1.16 | NZ_CP043808_1_2551709_2550459 or NZ_CP043808_1_568861_567644 | -
Acyl-CoA:acetyl-CoA C-acyltransferase | Acetyl-CoA + Acyl-CoA ⇌ CoA + 3-Oxoacyl-CoA | cytosol | 2.3.1.9, 2.3.1.16 | NZ_CP043808_1_2551709_2550459 or NZ_CP043808_1_568861_567644 | -
(3S)-3-Hydroxyacyl-CoA:NAD+ oxidoreductase | NAD + (S)-3-Hydroxyacyl-CoA ⇌ H+ + NADH + 3-Oxoacyl-CoA | cytosol | 1.1.1.211 | NZ_CP043808_1_235633_234791 or NZ_CP043808_1_659720_661366 | -
Lauroyl-CoA:acetyl-CoA C-acyltransferase | Acetyl-CoA + Lauroyl-CoA ⇌ CoA + 3-Oxotetradecanoyl-CoA | cytosol | 2.3.1.9, 2.3.1.16 | NZ_CP043808_1_2551709_2550459 or NZ_CP043808_1_568861_567644 | -
(S)-3-Hydroxytetradecanoyl-CoA:NAD+ oxidoreductase | H+ + NADH + 3-Oxotetradecanoyl-CoA → NAD + (S)-3-Hydroxytetradecanoyl-CoA | cytosol | 1.1.1.211 | NZ_CP043808_1_235633_234791 or NZ_CP043808_1_659720_661366 | -
rxn07681 | Acetyl-CoA + OPC6-CoA ⇌ CoA + 3-Oxo-OPC8-CoA | cytosol | 2.3.1.9, 2.3.1.16 | NZ_CP043808_1_2551709_2550459 or NZ_CP043808_1_568861_567644 | -
rxn07680 | NAD + 3-Hydroxy-OPC8-CoA ⇌ H+ + NADH + 3-Oxo-OPC8-CoA | cytosol | 1.1.1.211 | NZ_CP043808_1_235633_234791 or NZ_CP043808_1_659720_661366 | -
rxn07685 | Acetyl-CoA + OPC4-CoA ⇌ CoA + 3-Oxo-OPC6-CoA | cytosol | 2.3.1.9, 2.3.1.16 | NZ_CP043808_1_2551709_2550459 or NZ_CP043808_1_568861_567644 | -
rxn07684 | NAD + 3-Hydroxy-OPC6-CoA ⇌ H+ + NADH + 3-Oxo-OPC6-CoA | cytosol | 1.1.1.211 | NZ_CP043808_1_235633_234791 or NZ_CP043808_1_659720_661366 | -
rxn07689 | Acetyl-CoA + (+)-7-Isojasmonic acid CoA ⇌ CoA + 3-Oxo-OPC4-CoA | cytosol | 2.3.1.9, 2.3.1.16 | NZ_CP043808_1_2551709_2550459 or NZ_CP043808_1_568861_567644 | -
rxn07688 | NAD + 3-Hydroxy-OPC4-CoA ⇌ H+ + NADH + 3-Oxo-OPC4-CoA | cytosol | 1.1.1.211 | NZ_CP043808_1_235633_234791 or NZ_CP043808_1_659720_661366 | -
rxn07727 | Acetyl-CoA + (4Z,7Z,10Z,13Z,16Z,19Z)-Docosahexaenoyl-CoA ⇌ CoA + (6Z,9Z,12Z,15Z,18Z,21Z)-3-Oxotetracosahexa-6,9,12,15,18,21-enoyl-CoA | cytosol | 2.3.1.9, 2.3.1.16 | NZ_CP043808_1_2551709_2550459 or NZ_CP043808_1_568861_567644 | -
rxn07743 | Acetyl-CoA + (4Z,7Z,10Z,13Z,16Z)-Docosapentaenoyl-CoA ⇌ CoA + (6Z,9Z,12Z,15Z,18Z)-3-Oxotetracosapenta-6,9,12,15,18-enoyl-CoA | cytosol | 2.3.1.9, 2.3.1.16 | NZ_CP043808_1_2551709_2550459 or NZ_CP043808_1_568861_567644 | -
7-methyl-3-oxo-6-octenoyl-CoA:acetyl-CoA C-acyltransferase | CoA + 7-Methyl-3-oxo-6-octenoyl-CoA ⇌ Acetyl-CoA + 5-Methylhex-4-enoyl-CoA | cytosol | 2.3.1.9, 2.3.1.16 | NZ_CP043808_1_2551709_2550459 or NZ_CP043808_1_568861_567644 | -
3-methylcrotonyl-CoA:acetyl-CoA C-acyltransferase | CoA + 5-Methyl-3-oxo-4-hexenoyl-CoA ⇌ H+ + Acetyl-CoA + Dimethylacryloyl-CoA | cytosol | 2.3.1.9, 2.3.1.16 | NZ_CP043808_1_2551709_2550459 or NZ_CP043808_1_568861_567644 | -
(S)-3-Hydroxybutanoyl-CoA:NAD+ oxidoreductase | NAD + (S)-3-Hydroxybutyryl-CoA ⇌ H+ + NADH + Acetoacetyl-CoA | cytosol | 1.1.1.35 | NZ_CP043808_1_235633_234791 or NZ_CP043808_1_659720_661366 | -
3alpha,7alpha,24-trihydroxy-5beta-cholestanoyl-CoA:NAD+ oxidoreductase | NAD + 3alpha,7alpha,24-Trihydroxy-5beta-cholestanoyl-CoA ⇌ H+ + NADH + 3alpha,7alpha-Dihydroxy-5beta-24-oxocholestanoyl-CoA | cytosol | 1.1.1.35 | NZ_CP043808_1_235633_234791 or NZ_CP043808_1_659720_661366 | -
acetyl-CoA C-acyltransferase, putative / 3-ketoacyl-CoA thiolase, putative | CoA + 3alpha,7alpha-Dihydroxy-5beta-24-oxocholestanoyl-CoA → Propionyl-CoA + Chenodeoxyglycocholoyl-CoA | cytosol | 2.3.1.9, 2.3.1.16 | NZ_CP043808_1_2551709_2550459 or NZ_CP043808_1_568861_567644 | -
3alpha,7alpha,12alpha,24-tetrahydroxy-5beta-cholestanoyl-CoA:NAD+ oxidoreductase | NAD + 3alpha,7alpha,12alpha,24-Tetrahydroxy-5beta-cholestanoyl-CoA ⇌ H+ + NADH + 3alpha,7alpha,12alpha-Trihydroxy-5beta-24-oxocholestanoyl-CoA | cytosol | 1.1.1.35 | NZ_CP043808_1_235633_234791 or NZ_CP043808_1_659720_661366 | -
3alpha,7alpha,12alpha,24-tetrahydroxy-5beta-cholestanoyl-CoA:NAD+ oxidoreductase | NAD + (24R,25R)-3alpha,7alpha,12alpha,24-Tetrahydroxy-5beta-cholestan-26- oyl-CoA ⇌ H+ + NADH + 3alpha,7alpha,12alpha-Trihydroxy-5beta-24-oxocholestanoyl-CoA | cytosol | 1.1.1.35 | NZ_CP043808_1_235633_234791 or NZ_CP043808_1_659720_661366 | -
(3S)-3-Hydroxyacyl-CoA:NAD+ oxidoreductase | NAD + (Hydroxymethylphenyl)succinyl-CoA ⇌ H+ + NADH + Benzoylsuccinyl-CoA | cytosol | 1.1.1.35 | NZ_CP043808_1_235633_234791 or NZ_CP043808_1_659720_661366 | -
(S)-3-hydroxyacyl-CoA:NAD+ oxidoreductase | H+ + NADH + 3-Oxoadipyl-CoA → NAD + (3S)-3-Hydroxyadipyl-CoA | cytosol | 1.1.1.35 | NZ_CP043808_1_235633_234791 or NZ_CP043808_1_659720_661366 | -
3-hydroxy-5-methylhex-4-enoyl-CoA:NAD+ oxidoreductase | NAD + 3-Hydroxy-5-methylhex-4-enoyl-CoA ⇌ H+ + NADH + 5-Methyl-3-oxo-4-hexenoyl-CoA | cytosol | 1.1.1.35 | NZ_CP043808_1_235633_234791 or NZ_CP043808_1_659720_661366 | -
3-hydroxyacyl-CoA dehydrogenase (3-oxooctadecanoyl-CoA) | NAD + (S)-3-Hydroxyoctadecanoyl-CoA → H+ + NADH + 3-Oxostearoyl-CoA | cytosol | 1.1.1.35 | NZ_CP043808_1_235633_234791 or NZ_CP043808_1_659720_661366 | -
3-ketoacyl-CoA thiolase | CoA + 3-Oxostearoyl-CoA → H+ + Acetyl-CoA + Palmitoyl-CoA | cytosol | 2.3.1.9, 2.3.1.16 | NZ_CP043808_1_2551709_2550459 or NZ_CP043808_1_568861_567644 | -
3-Hydroxy-2-methylpropanoate:NAD+ oxidoreductase | NAD + (2R)-3-hydroxy-2-methylpropanoate ⇌ H+ + NADH + (2S)-2-methyl-3-oxopropanoate | cytosol | 1.1.1.35 | NZ_CP043808_1_235633_234791 or NZ_CP043808_1_659720_661366 | -

Genes: NZ_CP043808_1_2551709_2550459, NZ_CP043808_1_568861_567644, NZ_CP043808_1_235633_234791, NZ_CP043808_1_659720_661366